D-Glutamine and D-glutamate metabolism in Bordetella bronchialis
Subsystem of 463025.4 (emmamglass/ProbioticsAndWomensHealth), a genome-scale metabolic model of Bordetella bronchialis. It holds 4 reactions and 5 genes.
The model file names no subsystems; reactions are grouped by the subsystem or pathway that their identifiers have in BiGG, VMH, KEGG or MetaCyc, so a group may be only a fragment of its pathway.
Gene identifiers with a prefix, such as bbro:BAU06_20390, appear to be sequence matches in KEGG and can belong to other species.

- UDP-MurNAc + ATP + L-Alanine -> ADP + Phosphate + H+ + UDP-N-acetylmuramoyl-L-alanine in the cytosol. UDP-N-acetylmuramate:L-alanine ligase (ADP-forming) (EC 6.3.2.8), encoded by bbro:BAU06_20390 or sti:Sthe_1991.
- UDP-N-acetylmuramoyl-L-alanine + D-Glutamate + ATP -> UDP-N-acetylmuramoyl-L-alanyl-D-glutamate + ADP + Phosphate + H+ in the cytosol. UDP-N-acetylmuramoyl-L-alanine:D-glutamate ligase(ADP-forming) (EC 6.3.2.9), encoded by bbro:BAU06_20405.
- L-Glutamate <-> D-Glutamate in the cytosol. Glutamate Racemase (EC 5.1.1.3), encoded by bbro:BAU06_25310.
- D-Glutamine + H2O -> NH3 + D-Glutamate in the cytosol. D-Glutamine amidohydrolase (EC 3.5.1.2, 3.5.1.35, 3.5.1.38), encoded by hht:F506_08165.

Genes: bbro:BAU06_20405, bbro:BAU06_20390, sti:Sthe_1991, bbro:BAU06_25310, hht:F506_08165